One subsystem of iBsu1147_modify (tibbdc/ecBSU1), a genome-scale metabolic model of Bacillus subtilis subsp. subtilis str. 168: 48 reactions and 41 genes.
The model file names no subsystems; reactions are grouped by the subsystem or pathway that their identifiers have in BiGG, VMH, KEGG or MetaCyc, so a group may be only a fragment of its pathway.

- D-Glucose 1-phosphate + UTP ⇌ Pyrophosphate + UDP-glucose in the cytosol. UTP--glucose-1-phosphate uridylyltransferase (EC 2.7.7.9), encoded by yngB or ytdA or Bsu3567 or gtaB.
- H2O + 2 NAD+ + UDP-glucose ⇌ 3 H+ + 2 NADH + UDP-glucuronate in the cytosol. UDP-glucose dehydrogenase (EC 1.1.1.22), encoded by tuaD or ytcA or uglF.
- Ethanolamine → Acetaldehyde + NH3 in the cytosol. Ethanolamine ammonia-lyase (EC 4.3.1.7), no gene assigned.
- D-Fructose 6-phosphate + L-Glutamine ⇌ D-Glucosamine 6-phosphate + L-Glutamate in the cytosol. Glucosamine--fructose-6-phosphate aminotransferase [isomerizing] (EC 2.6.1.16);glucosamine--fructose-6-phosphate aminotransferase (isomerizing)(BSU01900), encoded by glmS.
- alpha-D-Glucosamine 1-phosphate ⇌ D-Glucosamine 6-phosphate in the cytosol. Phosphoglucosamine mutase (EC 5.4.2.10), encoded by glmM.
- L-Glutamate ⇌ D-Glutamate in the cytosol. Glutamate racemase (EC 5.1.1.3);Glutamate racemase 2 (EC 5.1.1.3)(BSU26810), encoded by rcmE or murI.
- ATP + D-Glutamate + UDP-N-acetylmuramoyl-L-alanine → ADP + H+ + Orthophosphate + UDP-N-acetylmuramoyl-L-alanyl-D-glutamate in the cytosol. UDP-N-acetylmuramoylalanine--D-glutamate ligase (EC 6.3.2.9), encoded by murD.
- meso-2,6-Diaminoheptanedioate + ATP + UDP-N-acetylmuramoyl-L-alanyl-D-glutamate → ADP + H+ + Orthophosphate + UDP-N-acetylmuramoyl-L-alanyl-D-gamma-glutamyl-meso-2,6- diaminopimelate in the cytosol. UDP-N-acetylmuramoylalanyl-D-glutamate--2,6-diaminopimelate ligase (EC 6.3.2.13), encoded by murE.
- D-Alanyl-D-alanine + ATP + UDP-N-acetylmuramoyl-L-alanyl-D-gamma-glutamyl-meso-2,6- diaminopimelate → ADP + H+ + Orthophosphate + UDP-N-acetylmuramoyl-L-alanyl-D-glutamyl-6-carboxy-L-lysyl-D-alanyl- D-alanine in the cytosol. UDP-N-acetylmuramoylalanyl-D-glutamyl-2,6-diaminopimelate--D-alanyl-D- alanyl ligase (EC 6.3.2.10), encoded by murF.
- Undecaprenyl phosphate + UDP-N-acetylmuramoyl-L-alanyl-D-glutamyl-6-carboxy-L-lysyl-D-alanyl- D-alanine ⇌ Undecaprenyl-diphospho-N-acetylmuramoyl-L-alanyl-D-glutamyl-meso- 2,6-diaminopimeloyl-D-alanyl-D-alanine + UMP in the cytosol. Phospho-N-acetylmuramoyl-pentapeptide-transferase (EC 2.7.8.13), encoded by mraY.
- UDP-N-acetyl-D-glucosamine + Undecaprenyl phosphate ⇌ UMP + N-Acetyl-D-glucosaminyldiphosphoundecaprenol in the cytosol. Undecaprenyl-phosphate N-acetylglucosaminyl 1-phosphate transferase (EC 2.7.8.-), encoded by tagO.
- CTP + D-Glucose 1-phosphate ⇌ CDP-glucose + Pyrophosphate in the cytosol. Glucose-1-phosphate cytidylyltransferase (EC 2.7.7.33), encoded by spmH.
- CDP-glucose → CDP-4-dehydro-6-deoxy-D-glucose + H2O in the cytosol. Similar to CDP-glucose 4,6-dehydratase (EC 4.2.1.45), encoded by spmG.
- 2 D-Alanine + ATP → ADP + D-Alanyl-D-alanine + H+ + Orthophosphate in the cytosol. D-alanine--D-alanine ligase (EC 6.3.2.4), encoded by ddlA.
- H2O + Inositol 1-phosphate → H+ + myo-Inositol + Orthophosphate in the cytosol. Myo-inositol-1(or 4)-monophosphatase (EC 3.1.3.25), encoded by suhB.
- dTTP + D-Glucose 1-phosphate ⇌ dTDP-glucose + Pyrophosphate in the cytosol. Glucose-1-phosphate thymidylyltransferase (EC 2.7.7.24), encoded by spsI.
- dTDP-glucose → dTDP-4-dehydro-6-deoxy-alpha-D-glucose + H2O in the cytosol. dTDP-glucose 4,6-dehydratase (EC 4.2.1.46), encoded by spsJ.
- dTDP-4-dehydro-6-deoxy-alpha-D-glucose ⇌ dTDP-4-dehydro-6-deoxy-L-mannose in the cytosol. dTDP-4-dehydrorhamnose 3,5-epimerase (EC 5.1.3.13), encoded by spsL.
- dTDP-6-deoxy-L-mannose + NADP+ ⇌ dTDP-4-dehydro-6-deoxy-L-mannose + H+ + NADPH in the cytosol. dTDP-4-dehydrorhamnose reductase (EC 1.1.1.133), encoded by spsK.
- But-2-enoyl-[acyl-carrier protein] + H+ + NADH → Butyryl-[acp] + NAD+ in the cytosol. Enoyl-[acyl-carrier-protein] reductase [NADH] (EC 1.3.1.9);Enoyl-[acyl-carrier-protein] reductase [FMN] (EC 1.3.1.9) homolog(BSU26800), encoded by fabI or yrpB.
- Butyryl-[acp] + H+ + Malonyl-[acyl-carrier protein] → 3-Oxohexanoyl-[acp] + Acyl-carrier protein + CO2 in the cytosol. 3-oxoacyl-[acyl-carrier-protein] synthase III (EC 2.3.1.41);3-oxoacyl-[acyl-carrier-protein] synthase, KASIII (EC 2.3.1.41)(BSU11330);3-oxoacyl-[acyl-carrier-protein] synthase, KASII (EC 2.3.1.41)(BSU11340), encoded by (fabHA and fabF) or (fabHB and fabF).
- But-2-enoyl-[acyl-carrier protein] + H+ + NADPH → Butyryl-[acp] + NADP+ in the cytosol. Enoyl-[acyl-carrier-protein] reductase [NADPH] (EC 1.3.1.10), encoded by fabL.
- (3R)-3-Hydroxydecanoyl-[acyl-carrier protein] ⇌ H2O + trans-Dec-2-enoyl-[acp] in the cytosol. (3R)-hydroxymyristoyl-[acyl carrier protein] dehydratase (EC 4.2.1.-), encoded by fabZ.
- H+ + NADH + trans-Dec-2-enoyl-[acp] → Decanoyl-[acp] + NAD+ in the cytosol. Enoyl-[acyl-carrier-protein] reductase [NADH] (EC 1.3.1.9);Enoyl-[acyl-carrier-protein] reductase [FMN] (EC 1.3.1.9) homolog(BSU26800), encoded by fabI or yrpB.
- Decanoyl-[acp] + H+ + Malonyl-[acyl-carrier protein] → 3-Oxododecanoyl-[acp] + Acyl-carrier protein + CO2 in the cytosol. 3-oxoacyl-[acyl-carrier-protein] synthase III (EC 2.3.1.41);3-oxoacyl-[acyl-carrier-protein] synthase, KASIII (EC 2.3.1.41)(BSU11330);3-oxoacyl-[acyl-carrier-protein] synthase, KASII (EC 2.3.1.41)(BSU11340), encoded by (fabHA and fabF) or (fabHB and fabF).
- (R)-3-Hydroxydodecanoyl-[acp] + NADP+ ⇌ 3-Oxododecanoyl-[acp] + H+ + NADPH in the cytosol. 3-oxoacyl-[acyl-carrier protein] reductase (EC 1.1.1.100);3-oxoacyl-[acyl-carrier protein] reductase(BSU16870);3-oxoacyl-[acyl-carrier protein] reductase(BSU29420), encoded by fabG or efpI or ytkK.
- H+ + NADPH + trans-Dec-2-enoyl-[acp] → Decanoyl-[acp] + NADP+ in the cytosol. Enoyl-[acyl-carrier-protein] reductase [NADPH] (EC 1.3.1.10), encoded by fabL.
- (3R)-3-Hydroxyoctanoyl-[acyl-carrier protein] + NADP+ ⇌ 3-Oxooctanoyl-[acp] + H+ + NADPH in the cytosol. 3-oxoacyl-[acyl-carrier protein] reductase (EC 1.1.1.100);3-oxoacyl-[acyl-carrier protein] reductase(BSU16870);3-oxoacyl-[acyl-carrier protein] reductase(BSU29420), encoded by fabG or efpI or ytkK.
- (3R)-3-Hydroxyoctanoyl-[acyl-carrier protein] ⇌ H2O + trans-Oct-2-enoyl-[acp] in the cytosol. (3R)-hydroxymyristoyl-[acyl carrier protein] dehydratase (EC 4.2.1.-), encoded by fabZ.
- H+ + NADH + trans-Oct-2-enoyl-[acp] → NAD+ + Octanoyl-[acp] in the cytosol. Enoyl-[acyl-carrier-protein] reductase [NADH] (EC 1.3.1.9);Enoyl-[acyl-carrier-protein] reductase [FMN] (EC 1.3.1.9) homolog(BSU26800), encoded by fabI or yrpB.
- H+ + Malonyl-[acyl-carrier protein] + Octanoyl-[acp] → 3-Oxodecanoyl-[acp] + Acyl-carrier protein + CO2 in the cytosol. 3-oxoacyl-[acyl-carrier-protein] synthase III (EC 2.3.1.41);3-oxoacyl-[acyl-carrier-protein] synthase, KASIII (EC 2.3.1.41)(BSU11330);3-oxoacyl-[acyl-carrier-protein] synthase, KASII (EC 2.3.1.41)(BSU11340), encoded by (fabHA and fabF) or (fabHB and fabF).
- H+ + NADPH + trans-Oct-2-enoyl-[acp] → NADP+ + Octanoyl-[acp] in the cytosol. Enoyl-[acyl-carrier-protein] reductase [NADPH] (EC 1.3.1.10), encoded by fabL.
- (3R)-3-Hydroxypalmitoyl-[acyl-carrier protein] + NADP+ ⇌ 3-Oxohexadecanoyl-[acp] + H+ + NADPH in the cytosol. 3-oxoacyl-[acyl-carrier protein] reductase (EC 1.1.1.100);3-oxoacyl-[acyl-carrier protein] reductase(BSU16870);3-oxoacyl-[acyl-carrier protein] reductase(BSU29420), encoded by fabG or efpI or ytkK.
- (3R)-3-Hydroxypalmitoyl-[acyl-carrier protein] ⇌ H2O + trans-Hexadec-2-enoyl-[acp] in the cytosol. (3R)-hydroxymyristoyl-[acyl carrier protein] dehydratase (EC 4.2.1.-), encoded by fabZ.
- (3R)-3-Hydroxytetradecanoyl-[acyl-carrier protein] + NADP+ ⇌ 3-Oxotetradecanoyl-[acp] + H+ + NADPH in the cytosol. 3-oxoacyl-[acyl-carrier protein] reductase (EC 1.1.1.100);3-oxoacyl-[acyl-carrier protein] reductase(BSU16870);3-oxoacyl-[acyl-carrier protein] reductase(BSU29420), encoded by fabG or efpI or ytkK.
- (3R)-3-Hydroxytetradecanoyl-[acyl-carrier protein] ⇌ H2O + trans-Tetradec-2-enoyl-[acp] in the cytosol. (3R)-hydroxymyristoyl-[acyl carrier protein] dehydratase (EC 4.2.1.-), encoded by fabZ.
- H+ + NADH + trans-Dodec-2-enoyl-[acp] → Dodecanoyl-[acyl-carrier protein] + NAD+ in the cytosol. Enoyl-[acyl-carrier-protein] reductase [NADH] (EC 1.3.1.9);Enoyl-[acyl-carrier-protein] reductase [FMN] (EC 1.3.1.9) homolog(BSU26800), encoded by fabI or yrpB.
- H+ + NADPH + trans-Dodec-2-enoyl-[acp] → Dodecanoyl-[acyl-carrier protein] + NADP+ in the cytosol. Enoyl-[acyl-carrier-protein] reductase [NADPH] (EC 1.3.1.10), encoded by fabL.
- H+ + NADH + trans-Hex-2-enoyl-[acp] → Hexanoyl-[acp] + NAD+ in the cytosol. Enoyl-[acyl-carrier-protein] reductase [NADH] (EC 1.3.1.9);Enoyl-[acyl-carrier-protein] reductase [FMN] (EC 1.3.1.9) homolog(BSU26800), encoded by fabI or yrpB.
- H+ + Hexanoyl-[acp] + Malonyl-[acyl-carrier protein] → 3-Oxooctanoyl-[acp] + Acyl-carrier protein + CO2 in the cytosol. 3-oxoacyl-[acyl-carrier-protein] synthase III (EC 2.3.1.41);3-oxoacyl-[acyl-carrier-protein] synthase, KASIII (EC 2.3.1.41)(BSU11330);3-oxoacyl-[acyl-carrier-protein] synthase, KASII (EC 2.3.1.41)(BSU11340), encoded by (fabHA and fabF) or (fabHB and fabF).
- H+ + NADPH + trans-Hex-2-enoyl-[acp] → Hexanoyl-[acp] + NADP+ in the cytosol. Enoyl-[acyl-carrier-protein] reductase [NADPH] (EC 1.3.1.10), encoded by fabL.
- Acetyl-CoA + alpha-D-Glucosamine 1-phosphate → N-Acetyl-D-glucosamine 1-phosphate + CoA + H+ in the cytosol. Glucosamine-1-phosphate N-acetyltransferase (EC 2.3.1.157)|N-acetylglucosamine-1-phosphate uridyltransferase (EC 2.7.7.23), encoded by glmU.
- N-Acetyl-D-glucosamine 1-phosphate + UTP ⇌ Pyrophosphate + UDP-N-acetyl-D-glucosamine in the cytosol. Glucosamine-1-phosphate N-acetyltransferase (EC 2.3.1.157)|N-acetylglucosamine-1-phosphate uridyltransferase (EC 2.7.7.23), encoded by glmU.
- UDP-N-acetyl-D-glucosamine ⇌ UDP-N-acetyl-D-mannosamine in the cytosol. UDP-N-acetylglucosamine 2-epimerase (EC 5.1.3.14), encoded by mnaA.
- Phosphoenolpyruvate + UDP-N-acetyl-D-glucosamine ⇌ H+ + Orthophosphate + UDP-N-acetyl-3-(1-carboxyvinyl)-D-glucosamine in the cytosol. UDP-N-acetylglucosamine 1-carboxyvinyltransferase (EC 2.5.1.7);UDP-N-acetylglucosamine 1-carboxyvinyltransferase 2 (EC 2.5.1.7) (Enoylpyruvate transferase 2) (UDP-N-acetylglucosamine enolpyruvyl transferase 2) (EPT 2)(BSU37100), encoded by murAA or murAB.
- H+ + NADPH + UDP-N-acetyl-3-(1-carboxyvinyl)-D-glucosamine → NADP+ + UDP-N-acetylmuramate in the cytosol. UDP-N-acetylenolpyruvoylglucosamine reductase (EC 1.1.1.158), encoded by murB.
- L-Alanine + ATP + UDP-N-acetylmuramate → ADP + H+ + Orthophosphate + UDP-N-acetylmuramoyl-L-alanine in the cytosol. UDP-N-acetylmuramate--alanine ligase (EC 6.3.2.8), encoded by murC.
- Undecaprenyl diphosphate + H2O → H+ + Orthophosphate + Undecaprenyl phosphate in the cytosol. Undecaprenyl-diphosphatase (EC 3.6.1.27), encoded by uppP.

Genes: rcmE, murI, tuaD, ytcA, uglF, yngB, ytdA, Bsu3567, gtaB, glmU, mnaA, murAA, murAB, glmS, spmH, ddlA, suhB, glmM, spsI, spmG, spsK, murD, murE, murB, murC, fabI, yrpB, fabL, fabZ, fabG, efpI, ytkK, murF, fabHA, fabF, fabHB, uppP, mraY, spsJ, spsL, tagO

Subsystem: Cell Envelope Biosynthesis